EcuniculiEC3 (maureencarey/paradigm): Tyrosine, Tryptophan, and Phenylalanine Metabolism
Organism: an organism or community that the file does not name
16 reactions.
The model file names no subsystems; reactions are grouped by the subsystem or pathway that their identifiers have in BiGG, VMH, KEGG or MetaCyc, so a group may be only a fragment of its pathway.

- 2-Oxoglutarate + L-Phenylalanine ⇌ L-Glutamate + Phenylpyruvate in the cytosol. Phenylalanine transaminase (EC 2.6.1.5, 2.6.1.57, 2.6.1.9, 2.6.1.42, 2.6.1.58, 2.6.1.1), no gene assigned.
- 2-Oxoglutarate + L-Tyrosine ⇌ 3-(4-Hydroxyphenyl)pyruvate + L-Glutamate in the cytosol. Tyrosine transaminase (EC 2.6.1.9, 2.6.1.1, 2.6.1.57, 2.6.1.5), no gene assigned.
- Anthranilate + 5-Phospho-alpha-D-ribose 1-diphosphate → Diphosphate + N-(5-Phospho-D-ribosyl)anthranilate in the cytosol. Anthranilate phosphoribosyltransferase (EC 2.4.2.18), no gene assigned.
- N-(5-Phospho-D-ribosyl)anthranilate → 1-(2-Carboxyphenylamino)-1-deoxy-D-ribulose 5-phosphate in the cytosol. Phosphoribosylanthranilate isomerase (irreversible) (EC 5.3.1.24), no gene assigned.
- 1-(2-Carboxyphenylamino)-1-deoxy-D-ribulose 5-phosphate + H+ → C'-(3-Indolyl)-glycerol 3-phosphate + CO2 + H2O in the cytosol. Indole-3-glycerol-phosphate synthase (EC 4.1.1.48), no gene assigned.
- C'-(3-Indolyl)-glycerol 3-phosphate + L-Serine → Glyceraldehyde 3-phosphate + H2O + L-Tryptophan in the cytosol. Tryptophan synthase (indoleglycerol phosphate) (EC 4.2.1.20), no gene assigned.
- D-Erythrose 4-phosphate + H2O + Phosphoenolpyruvate → 2-Dehydro-3-deoxy-D-arabino-heptonate 7-phosphate + Phosphate in the cytosol. 3-deoxy-D-arabino-heptulosonate 7-phosphate synthetase (EC 2.5.1.54), no gene assigned.
- 2-Dehydro-3-deoxy-D-arabino-heptonate 7-phosphate → 3-Dehydroquinate + Phosphate in the cytosol. 3-dehydroquinate synthase (EC 4.2.3.4), no gene assigned.
- 3-Dehydroquinate → 3-Dehydroshikimate + H2O in the cytosol. 3-dehydroquinate dehydratase, irreversible (EC 4.2.1.10), no gene assigned.
- 3-Dehydroshikimate + H+ + Nicotinamide adenine dinucleotide phosphate - reduced ⇌ Nicotinamide adenine dinucleotide phosphate + Shikimate in the cytosol. Shikimate dehydrogenase (EC 1.1.1.282, 1.1.1.25), no gene assigned.
- ATP + Shikimate → ADP + H+ + Shikimate 5-phosphate in the cytosol. Shikimate kinase (EC 2.7.1.71), no gene assigned.
- Phosphoenolpyruvate + Shikimate 5-phosphate ⇌ 5-O-(1-Carboxyvinyl)-3-phosphoshikimate + Phosphate in the cytosol. 3-phosphoshikimate 1-carboxyvinyltransferase (EC 2.5.1.19), no gene assigned.
- 5-O-(1-Carboxyvinyl)-3-phosphoshikimate → Chorismate + Phosphate in the cytosol. Chorismate synthase (EC 4.2.3.5), no gene assigned.
- Chorismate → Prephenate in the cytosol. Chorismate mutase (EC 5.4.99.5), no gene assigned.
- Nicotinamide adenine dinucleotide + Prephenate → 3-(4-Hydroxyphenyl)pyruvate + CO2 + Nicotinamide adenine dinucleotide - reduced in the cytosol. Prephenate dehydrogenase (EC 1.3.1.12), no gene assigned.
- H+ + Prephenate → CO2 + H2O + Phenylpyruvate in the cytosol. Prephenate dehydratase (EC 4.2.1.91, 4.2.1.51), no gene assigned.